One subsystem of blankName (QuantitativeBiology/ai-hackathon-humangem), a genome-scale metabolic model of Homo sapiens: 18 reactions and 15 genes.

- acetoacetyl-CoA + acetyl-CoA + H2O → CoA + H+ + HMG-CoA in the mitochondria. acetyl-CoA:acetoacetyl-CoA C-acetyltransferase (thioester-hydrolysing, carboxymethyl-forming) (EC 2.3.3.10), encoded by HMGCS2. PMID 11479731, 11087424, 11108725, 1358203, 7893153.
- farnesyl-PP + 7 isopentenyl-pPP → all-trans-decaprenyl-diphosphate + 7 PPi in the cytosol. (2E,6E)-farnesyl-diphosphate:isopentenyl-diphosphate farnesyltranstransferase (adding 7 isopentenyl units) (EC 2.5.1.91), encoded by PDSS1 or PDSS2.
- 4-hydroxybenzoate + all-trans-decaprenyl-diphosphate → 3-decaprenyl-4-hydroxybenzoate + PPi in the mitochondria. solanesyl-diphosphate:4-hydroxybenzoate nonaprenyltransferase (EC 2.5.1.39), encoded by COQ2.
- 3-decaprenyl-4-hydroxybenzoate + H+ + NADPH + O2 → 3,4-dihydroxy-5-all-trans-decaprenylbenzoate + H2O + NADP+ in the mitochondria. MAR06904 (EC 1.14.13.-), encoded by COQ6.
- 3,4-dihydroxy-5-all-trans-decaprenylbenzoate + SAM → 3-methoxy-4-hydroxy-5-all-trans-decaprenylbenzoate + H+ + SAH in the mitochondria. MAR06905 (EC 2.1.1.114), encoded by COQ3.
- 3-methoxy-4-hydroxy-5-all-trans-decaprenylbenzoate + H+ → 2-methoxy-6-(all-trans-decaprenyl)phenol + CO2 in the mitochondria. MAR06906 (EC 4.1.1.-), no gene assigned.
- 2-methoxy-6-(all-trans-decaprenyl)phenol + H+ + NADPH + O2 → 2-methoxy-6-all trans-decaprenyl-2-methoxy-1,4-benzoquinol + H2O + NADP+ in the mitochondria. MAR06907 (EC 1.14.13.-), encoded by COQ6.
- 2-methoxy-6-all trans-decaprenyl-2-methoxy-1,4-benzoquinol + SAM → 6-methoxy-3-methyl-2-all-trans-decaprenyl-1,4-benzoquinol + H+ + SAH in the mitochondria. MAR06908 (EC 2.1.1.201), encoded by COQ5.
- 6-methoxy-3-methyl-2-all-trans-decaprenyl-1,4-benzoquinol + H+ + NADPH + O2 → 3-demethylubiquinol-10 + H2O + NADP+ in the mitochondria. MAR06909 (EC 1.14.-.-), encoded by COQ7.
- 3-demethylubiquinol-10 + SAM → H+ + SAH + ubiquinol in the mitochondria. MAR06910 (EC 2.1.1.64), encoded by COQ3.
- farnesylcysteine + H2O + O2 → 2-trans,6-trans-farnesal + cysteine + H2O2 in the cytosol. S-(2E,6E)-farnesyl-L-cysteine oxidase (EC 1.8.3.5, 1.8.3.6), encoded by PCYOX1.
- [protein] + cysteine → [protein]-L-cysteine + H2O in the cytosol. MAR07165, no gene assigned.
- [protein]-L-cysteine + farnesyl-PP → PPi + S-farnesyl-protein in the cytosol. farnesyl-diphosphate:protein-cysteine farnesyltransferase (EC 2.5.1.58), encoded by FNTA and FNTB.
- H2O + S-farnesyl-protein → [protein C terminal]-S-farnesyl-L-cysteine + protein N terminal in the cytosol. CAAX protease (EC 3.4.22.-), encoded by ZMPSTE24.
- [protein C terminal]-S-farnesyl-L-cysteine + SAM → [protein C terminal]-S-farnesyl-L-cysteine-methyl ester + SAH in the cytosol. S-Adenosyl-L-methionine:protein-C-terminal-S-farnesyl-L-cysteine O-methyltransferase (EC 2.1.1.100), encoded by ICMT.
- [protein C terminal]-S-farnesyl-L-cysteine-methyl ester + H2O → protein C terminal + S-[(2E,6E)-farnesyl]-L-cysteine methyl ester in the cytosol. MAR07169, no gene assigned.
- H+ + NADH + phylloquinone → NAD+ + phylloquinol in the cytosol. NADH:phylloquinone oxidoreductase (EC 1.6.5.2), encoded by NQO1.
- farnesyl-PP + 5 isopentenyl-pPP → 5 PPi + dehydrodolichol-diphosphate in the endoplasmic reticulum. MAR20098 (EC 2.5.1.87), encoded by DHDDS.

Genes: HMGCS2, PDSS1, PDSS2, COQ2, COQ6, COQ3, COQ5, COQ7, FNTA, FNTB, ZMPSTE24, ICMT, PCYOX1, NQO1, DHDDS

Subsystem: Terpenoid backbone biosynthesis